Biosynthesis of cofactors - Streptomyces halobius
KEGG pathway shau01240
Organism: Streptomyces halobius (Prokaryotes > Bacteria > Actinomycetota > Streptomyces)
Projected from a reference pathway through KEGG orthologs, so not all of it need apply to this organism.
Only part of this genome's gene assignments is listed here.
Class: Pathway map

Riboflavin biosynthesis, plants and bacteria, GTP => riboflavin/FMN/FAD (module M00125, complete in this genome):
1) GTP => 2,5-Diamino-6-(5-phospho-D-ribosylamino)pyrimidin-4(3H)-one. GTP + 4 H2O <=> Formate + 2,5-Diamino-6-(5-phospho-D-ribosylamino)pyrimidin-4(3H)-one + 2 Orthophosphate (R00425, EC 3.5.4.25). Catalysed by GTP cyclohydrolase II: ribA (K9S39_38280); 3,4-dihydroxy 2-butanone 4-phosphate synthase / GTP cyclohydrolase II: K9S39_35935.
2) 2,5-Diamino-6-(5-phospho-D-ribosylamino)pyrimidin-4(3H)-one => 5-Amino-6-(5'-phosphoribosylamino)uracil. 2,5-Diamino-6-(5-phospho-D-ribosylamino)pyrimidin-4(3H)-one + H2O <=> 5-Amino-6-(5'-phosphoribosylamino)uracil + Ammonia (R03459, EC 3.5.4.26). Catalysed by diaminohydroxyphosphoribosylaminopyrimidine deaminase / 5-amino-6-(5-phosphoribosylamino)uracil reductase: ribD (K9S39_35920).
3) 5-Amino-6-(5'-phosphoribosylamino)uracil => 5-Amino-6-(5'-phospho-D-ribitylamino)uracil. 5-Amino-6-(5'-phospho-D-ribitylamino)uracil + NADP+ <=> 5-Amino-6-(5'-phosphoribosylamino)uracil + NADPH + H+ (R03458, EC 1.1.1.193). Catalysed by diaminohydroxyphosphoribosylaminopyrimidine deaminase / 5-amino-6-(5-phosphoribosylamino)uracil reductase: ribD.
4) 5-Amino-6-(5'-phospho-D-ribitylamino)uracil => 5-Amino-6-(1-D-ribitylamino)uracil. Reaction R07280.
5) New starting compound: D-Ribulose 5-phosphate => L-3,4-Dihydroxybutan-2-one 4-phosphate. D-Ribulose 5-phosphate <=> L-3,4-Dihydroxybutan-2-one 4-phosphate + Formate (R07281, EC 4.1.99.12). Catalysed by 3,4-dihydroxy 2-butanone 4-phosphate synthase / GTP cyclohydrolase II: K9S39_35935.
6) 5-Amino-6-(1-D-ribitylamino)uracil + L-3,4-Dihydroxybutan-2-one 4-phosphate => 6,7-Dimethyl-8-(D-ribityl)lumazine. 5-Amino-6-(1-D-ribitylamino)uracil + L-3,4-Dihydroxybutan-2-one 4-phosphate <=> 6,7-Dimethyl-8-(D-ribityl)lumazine + 2 H2O + Orthophosphate (R04457, EC 2.5.1.78). Catalysed by 6,7-dimethyl-8-ribityllumazine synthase: ribH (K9S39_35940).
7) 6,7-Dimethyl-8-(D-ribityl)lumazine => Riboflavin. Reaction R00066.
8) Riboflavin => FMN. ATP + Riboflavin <=> ADP + FMN (R00549, EC 2.7.1.26). Catalysed by riboflavin kinase / FMN adenylyltransferase: K9S39_13910.
9) FMN => FAD. ATP + FMN <=> Diphosphate + FAD (R00161, EC 2.7.7.2). Catalysed by riboflavin kinase / FMN adenylyltransferase: K9S39_13910.

Heme biosynthesis, plants and bacteria, glutamate => heme (module M00121, complete in this genome):
1) L-Glutamate => L-Glutamyl-tRNA(Glu). tRNA(Glu) + L-Glutamate + ATP <=> L-Glutamyl-tRNA(Glu) + Diphosphate + AMP (R05578, EC 6.1.1.17). Catalysed by glutamyl-tRNA synthetase: gltX (K9S39_14760).
2) L-Glutamyl-tRNA(Glu) => (S)-4-Amino-5-oxopentanoate. Reaction R04109.
3) (S)-4-Amino-5-oxopentanoate => 5-Aminolevulinate. 5-Aminolevulinate <=> (S)-4-Amino-5-oxopentanoate (R02272, EC 5.4.3.8). Catalysed by glutamate-1-semialdehyde 2,1-aminomutase: hemL (K9S39_24580).
4) 5-Aminolevulinate => Porphobilinogen. 2 5-Aminolevulinate <=> Porphobilinogen + 2 H2O (R00036, EC 4.2.1.24). Catalysed by porphobilinogen synthase: hemB (K9S39_24470).
5) Porphobilinogen => Hydroxymethylbilane. 4 Porphobilinogen + H2O <=> Hydroxymethylbilane + 4 Ammonia (R00084, EC 2.5.1.61). Catalysed by hydroxymethylbilane synthase: hemC (K9S39_24460), hemC (K9S39_40320).
6) Hydroxymethylbilane => Uroporphyrinogen III. Reaction R03165.
7) Uroporphyrinogen III => Coproporphyrinogen III. Uroporphyrinogen III <=> Coproporphyrinogen III + 4 CO2 (R03197, EC 4.1.1.37). Catalysed by uroporphyrinogen decarboxylase: hemE (K9S39_12635).
8) Coproporphyrinogen III => Protoporphyrinogen IX. Reaction R03220 or R06895.
9) Protoporphyrinogen IX => Protoporphyrin. Protoporphyrinogen IX + 3 Oxygen <=> Protoporphyrin + 3 Hydrogen peroxide (R03222, EC 1.3.3.4). Catalysed by protoporphyrinogen/coproporphyrinogen III oxidase: hemG (K9S39_12615).
10) Protoporphyrin => Heme. Reaction R00310.

Cobalamin biosynthesis, cobyrinate a,c-diamide => cobalamin (module M00122, complete in this genome):
1) Cob(II)yrinate a,c diamide => Adenosyl cobyrinate a,c diamide. 2 ATP + 2 Cob(II)yrinate a,c diamide + [Reduced NADPH---hemoprotein reductase] <=> 2 Triphosphate + 2 Adenosyl cobyrinate a,c diamide + [Oxidized NADPH---hemoprotein reductase] (R12184, EC 2.5.1.17). Catalysed by cob(I)alamin adenosyltransferase: cobO (K9S39_33645).
2) Adenosyl cobyrinate a,c diamide => Adenosyl cobyrinate hexaamide. Reaction R05225.
3) Adenosyl cobyrinate hexaamide => Adenosyl cobinamide. Reaction R07302.
4) Adenosyl cobinamide => Adenosyl cobinamide phosphate. Adenosyl cobinamide + ATP <=> Adenosyl cobinamide phosphate + ADP (R05221, EC 2.7.1.156). Catalysed by adenosylcobinamide kinase / adenosylcobinamide-phosphate guanylyltransferase: K9S39_32210. Alternatively: Adenosyl cobinamide + GTP <=> Adenosyl cobinamide phosphate + GDP (R06558, EC 2.7.1.156). Catalysed by adenosylcobinamide kinase / adenosylcobinamide-phosphate guanylyltransferase: K9S39_32210.
5) Adenosyl cobinamide phosphate => Adenosine-GDP-cobinamide. Adenosyl cobinamide phosphate + GTP <=> Adenosine-GDP-cobinamide + Diphosphate (R05222, EC 2.7.7.62). Catalysed by adenosylcobinamide kinase / adenosylcobinamide-phosphate guanylyltransferase: K9S39_32210.
6) New starting compound: Dimethylbenzimidazole => N1-(5-Phospho-alpha-D-ribosyl)-5,6-dimethylbenzimidazole. Nicotinate D-ribonucleotide + Dimethylbenzimidazole <=> Nicotinate + N1-(5-Phospho-alpha-D-ribosyl)-5,6-dimethylbenzimidazole + H+ (R04148, EC 2.4.2.21). Catalysed by nicotinate-nucleotide--dimethylbenzimidazole phosphoribosyltransferase: cobT (K9S39_32200), cobT (K9S39_35355).
7) N1-(5-Phospho-alpha-D-ribosyl)-5,6-dimethylbenzimidazole => alpha-Ribazole. N1-(5-Phospho-alpha-D-ribosyl)-5,6-dimethylbenzimidazole + H2O <=> alpha-Ribazole + Orthophosphate (R04594, EC 3.1.3.73). Catalysed by ribonuclease H / adenosylcobalamin/alpha-ribazole phosphatase: K9S39_31520.
8) Adenosine-GDP-cobinamide + alpha-Ribazole => Cobamide coenzyme. Reaction R05223.

Pyrimidine ribonucleotide biosynthesis, UMP => UDP/UTP,CDP/CTP (module M00052, complete in this genome):
1) UMP <=> UDP. ATP + UMP <=> ADP + UDP (R00158, EC 2.7.4.22). Catalysed by uridylate kinase: pyrH (K9S39_14165).
2) UDP <=> UTP. ATP + UDP <=> ADP + UTP (R00156, EC 2.7.4.6). Catalysed by nucleoside-diphosphate kinase: ndk (K9S39_29290).
3) UTP => CTP. ATP + UTP + Ammonia <=> ADP + Orthophosphate + CTP (R00571, EC 6.3.4.2). Catalysed by CTP synthase: K9S39_34165. Alternatively: ATP + UTP + L-Glutamine + H2O <=> ADP + Orthophosphate + CTP + L-Glutamate (R00573, EC 6.3.4.2). Catalysed by CTP synthase: K9S39_34165.
4) CTP <=> CDP. ATP + CDP <=> ADP + CTP (R00570, EC 2.7.4.6). Catalysed by nucleoside-diphosphate kinase: ndk.

Coenzyme A biosynthesis, pantothenate => CoA (module M00120, complete in this genome):
1) Pantothenate => D-4'-Phosphopantothenate. ATP + Pantothenate <=> ADP + D-4'-Phosphopantothenate (R03018, EC 2.7.1.33). Catalysed by type I pantothenate kinase: coaA (K9S39_25265).
2) D-4'-Phosphopantothenate => (R)-4'-Phosphopantothenoyl-L-cysteine. CTP + D-4'-Phosphopantothenate + L-Cysteine <=> CMP + Diphosphate + (R)-4'-Phosphopantothenoyl-L-cysteine (R04231, EC 6.3.2.5). Catalysed by phosphopantothenoylcysteine decarboxylase / phosphopantothenate---cysteine ligase: coaBC (K9S39_35820).
3) (R)-4'-Phosphopantothenoyl-L-cysteine => Pantetheine 4'-phosphate. (R)-4'-Phosphopantothenoyl-L-cysteine <=> Pantetheine 4'-phosphate + CO2 (R03269, EC 4.1.1.36). Catalysed by phosphopantothenoylcysteine decarboxylase / phosphopantothenate---cysteine ligase: coaBC.
4) Pantetheine 4'-phosphate => Dephospho-CoA. ATP + Pantetheine 4'-phosphate <=> Diphosphate + Dephospho-CoA (R03035, EC 2.7.7.3). Catalysed by pantetheine-phosphate adenylyltransferase: coaD (K9S39_14620).
5) Dephospho-CoA => CoA. ATP + Dephospho-CoA <=> ADP + CoA (R00130, EC 2.7.1.24). Catalysed by dephospho-CoA kinase: coaE (K9S39_33150).

Biotin biosynthesis, pimeloyl-ACP/CoA => biotin (module M00123, complete in this genome):
1) Pimeloyl-[acyl-carrier protein] => 8-Amino-7-oxononanoate. Pimeloyl-[acyl-carrier protein] + L-Alanine <=> 8-Amino-7-oxononanoate + Acyl-carrier protein + CO2 (R10124, EC 2.3.1.47). Catalysed by 8-amino-7-oxononanoate synthase: K9S39_02300, K9S39_02960, K9S39_09125.
2) New starting compound: Pimeloyl-CoA => 8-Amino-7-oxononanoate. Pimeloyl-CoA + L-Alanine <=> 8-Amino-7-oxononanoate + CoA + CO2 (R03210, EC 2.3.1.47). Catalysed by 8-amino-7-oxononanoate synthase: K9S39_02300, K9S39_02960, K9S39_09125.
3) 8-Amino-7-oxononanoate => 7,8-Diaminononanoate. S-Adenosyl-L-methionine + 8-Amino-7-oxononanoate <=> S-Adenosyl-4-methylthio-2-oxobutanoate + 7,8-Diaminononanoate (R03231, EC 2.6.1.62). Catalysed by adenosylmethionine---8-amino-7-oxononanoate aminotransferase: K9S39_02970.
4) 7,8-Diaminononanoate => Dethiobiotin. ATP + 7,8-Diaminononanoate + CO2 <=> ADP + Orthophosphate + Dethiobiotin (R03182, EC 6.3.3.3). Catalysed by dethiobiotin synthetase: bioD (K9S39_02975).
5) Dethiobiotin => Biotin. Dethiobiotin + Sulfur donor + 2 S-Adenosyl-L-methionine + 2 e- + 2 H+ <=> Biotin + 2 L-Methionine + 2 5'-Deoxyadenosine (R01078, EC 2.8.1.6). Catalysed by biotin synthase: bioB (K9S39_02965).

Lipoic acid biosynthesis, plants and bacteria, octanoyl-ACP => dihydrolipoyl-E2/H (module M00881, complete in this genome):
1) Octanoyl-[acp] => [Lipoyl-carrier protein E2]-N6-octanoyl-L-lysine. Octanoyl-[acp] + Lipoyl-carrier protein E2 <=> [Lipoyl-carrier protein E2]-N6-octanoyl-L-lysine + Acyl-carrier protein (R12427, EC 2.3.1.181). Catalysed by lipoyl(octanoyl) transferase: lipB (K9S39_32120).
2) [Lipoyl-carrier protein E2]-N6-octanoyl-L-lysine => Enzyme N6-(dihydrolipoyl)lysine. [Lipoyl-carrier protein E2]-N6-octanoyl-L-lysine + [Fe-S] cluster scaffold protein carrying a [4Fe-4S]2+ cluster + 2 S-Adenosyl-L-methionine + 2 Reduced [2Fe-2S] ferredoxin + 8 H+ <=> Enzyme N6-(dihydrolipoyl)lysine + [Fe-S] cluster scaffold protein + 2 Hydrogen sulfide + 4 Fe2+ + 2 L-Methionine + 2 5'-Deoxyadenosine + 2 Oxidized [2Fe-2S] ferredoxin (R12423, EC 2.8.1.8). Catalysed by lipoyl synthase: lipA (K9S39_32115).
3) From the substrate of step 1: Octanoyl-[acp] => [Glycine cleavage system H]-N6-octanoyl-L-lysine. Octanoyl-[acp] + Glycine cleavage system H <=> [Glycine cleavage system H]-N6-octanoyl-L-lysine + Acyl-carrier protein (R12428, EC 2.3.1.181). Catalysed by lipoyl(octanoyl) transferase: lipB.
4) [Glycine cleavage system H]-N6-octanoyl-L-lysine => Dihydrolipoylprotein. [Glycine cleavage system H]-N6-octanoyl-L-lysine + [Fe-S] cluster scaffold protein carrying a [4Fe-4S]2+ cluster + 2 S-Adenosyl-L-methionine + 2 Reduced [2Fe-2S] ferredoxin + 8 H+ <=> Dihydrolipoylprotein + [Fe-S] cluster scaffold protein + 2 Hydrogen sulfide + 4 Fe2+ + 2 L-Methionine + 2 5'-Deoxyadenosine + 2 Oxidized [2Fe-2S] ferredoxin (R12424, EC 2.8.1.8). Catalysed by lipoyl synthase: lipA.

Pantothenate biosynthesis, valine/L-aspartate => pantothenate (module M00119, complete in this genome):
1) L-Valine <=> 3-Methyl-2-oxobutanoic acid. L-Valine + 2-Oxoglutarate <=> 3-Methyl-2-oxobutanoic acid + L-Glutamate (R01214, EC 2.6.1.42). Catalysed by branched-chain amino acid aminotransferase: K9S39_14880, K9S39_35475.
2) 3-Methyl-2-oxobutanoic acid => 2-Dehydropantoate. 5,10-Methylenetetrahydrofolate + 3-Methyl-2-oxobutanoic acid + H2O <=> Tetrahydrofolate + 2-Dehydropantoate (R01226, EC 2.1.2.11). Catalysed by 3-methyl-2-oxobutanoate hydroxymethyltransferase: panB (K9S39_31765).
3) 2-Dehydropantoate => (R)-Pantoate. Reaction R02472.
4) New starting compound: L-Aspartate => beta-Alanine. Reaction R00489.
5) (R)-Pantoate + beta-Alanine => Pantothenate. ATP + (R)-Pantoate + beta-Alanine <=> AMP + Diphosphate + Pantothenate (R02473, EC 6.3.2.1). Catalysed by pantoate--beta-alanine ligase: panC (K9S39_20435).

Adenine ribonucleotide biosynthesis, IMP => ADP,ATP (module M00049, complete in this genome):
1) IMP => N6-(1,2-Dicarboxyethyl)-AMP. Reaction R01135.
2) N6-(1,2-Dicarboxyethyl)-AMP => AMP. N6-(1,2-Dicarboxyethyl)-AMP <=> Fumarate + AMP (R01083, EC 4.3.2.2). Catalysed by adenylosuccinate lyase: purB (K9S39_03020).
3) AMP => ADP. Reaction R00127 or R00333.
4) ADP => ATP. ATP + NDP <=> ADP + Nucleoside triphosphate (R00331, EC 2.7.4.6). Catalysed by nucleoside-diphosphate kinase: ndk.

De novo pyrimidine biosynthesis, glutamine (+ PRPP) => UMP (module M00051, partly present):
1) L-Glutamine => Carbamoyl phosphate. 2 ATP + L-Glutamine + HCO3- + H2O <=> 2 ADP + Orthophosphate + L-Glutamate + Carbamoyl phosphate (R00575, EC 6.3.5.5). Catalysed by carbamoyl-phosphate synthase large subunit: carB (K9S39_35790); carbamoyl-phosphate synthase small subunit: carA (K9S39_35785).
2) Carbamoyl phosphate => N-Carbamoyl-L-aspartate. Carbamoyl phosphate + L-Aspartate <=> Orthophosphate + N-Carbamoyl-L-aspartate (R01397, EC 2.1.3.2). Catalysed by aspartate carbamoyltransferase catalytic subunit: K9S39_35770.
3) N-Carbamoyl-L-aspartate => (S)-Dihydroorotate. (S)-Dihydroorotate + H2O <=> N-Carbamoyl-L-aspartate (R01993, EC 3.5.2.3). Catalysed by dihydroorotase: K9S39_35775.
4) (S)-Dihydroorotate => Orotate. (S)-Dihydroorotate + Quinone <=> Orotate + Hydroquinone (R01868, EC 1.3.5.2). Catalysed by dihydroorotate dehydrogenase: K9S39_35795.
5) Orotate + 5-Phospho-alpha-D-ribose 1-diphosphate => Orotidine 5'-phosphate. Orotidine 5'-phosphate + Diphosphate <=> Orotate + 5-Phospho-alpha-D-ribose 1-diphosphate (R01870, EC 2.4.2.10). Catalysed by orotate phosphoribosyltransferase: pyrE (K9S39_23890).
6) Orotidine 5'-phosphate => UMP. Orotidine 5'-phosphate <=> UMP + CO2 (R00965, EC 4.1.1.23). Catalysed by orotidine-5'-phosphate decarboxylase: pyrF (K9S39_35800).

Siroheme biosynthesis, glutamyl-tRNA => siroheme (module M00846, partly present):
1) L-Glutamyl-tRNA(Glu) => (S)-4-Amino-5-oxopentanoate. Reaction R04109.
2) (S)-4-Amino-5-oxopentanoate => 5-Aminolevulinate. Reaction R02272 (hemL), as in step 3 of module M00121.
3) 5-Aminolevulinate => Porphobilinogen. Reaction R00036 (hemB), as in step 4 of module M00121.
4) Porphobilinogen => Hydroxymethylbilane. Reaction R00084 (hemC), as in step 5 of module M00121.
5) Hydroxymethylbilane => Uroporphyrinogen III. Reaction R03165.
6) Uroporphyrinogen III => Precorrin 2. 2 S-Adenosyl-L-methionine + Uroporphyrinogen III <=> 2 S-Adenosyl-L-homocysteine + Precorrin 2 (R03194, EC 2.1.1.107). Catalysed by uroporphyrin-III C-methyltransferase / precorrin-2 dehydrogenase / sirohydrochlorin ferrochelatase: cobA (K9S39_35360).
7) Precorrin 2 => Sirohydrochlorin. Precorrin 2 + NAD+ <=> Sirohydrochlorin + NADH + H+ (R03947, EC 1.3.1.76). Catalysed by uroporphyrin-III C-methyltransferase / precorrin-2 dehydrogenase / sirohydrochlorin ferrochelatase: cobA.
8) Sirohydrochlorin => Siroheme. Siroheme + 2 H+ <=> Fe2+ + Sirohydrochlorin (R02864, EC 4.99.1.4). Catalysed by uroporphyrin-III C-methyltransferase / precorrin-2 dehydrogenase / sirohydrochlorin ferrochelatase: cobA.

NAD biosynthesis, tryptophan => quinolinate => NAD (module M00912, partly present):
1) L-Tryptophan => L-Formylkynurenine. L-Tryptophan + Oxygen <=> L-Formylkynurenine (R00678, EC 1.13.11.11). Catalysed by tryptophan 2,3-dioxygenase: K9S39_23905.
2) L-Formylkynurenine => L-Kynurenine. Reaction R01959.
3) L-Kynurenine => 3-Hydroxy-L-kynurenine. Reaction R01960.
4) 3-Hydroxy-L-kynurenine => 3-Hydroxyanthranilate. 3-Hydroxy-L-kynurenine + H2O <=> 3-Hydroxyanthranilate + L-Alanine (R02668, EC 3.7.1.3). Catalysed by kynureninase: kynU (K9S39_23910).
5) 3-Hydroxyanthranilate => 2-Amino-3-carboxymuconate semialdehyde. Reaction R02665.
6) 2-Amino-3-carboxymuconate semialdehyde => Quinolinate. Quinolinate + H2O <=> 2-Amino-3-carboxymuconate semialdehyde (R04293). Non-enzymatic.
7) Quinolinate => Nicotinate D-ribonucleotide. Nicotinate D-ribonucleotide + Diphosphate + CO2 <=> Quinolinate + 5-Phospho-alpha-D-ribose 1-diphosphate (R03348, EC 2.4.2.19). Catalysed by nicotinate-nucleotide pyrophosphorylase (carboxylating): nadC (K9S39_20425).
8) Nicotinate D-ribonucleotide => Deamino-NAD+. ATP + Nicotinate D-ribonucleotide <=> Diphosphate + Deamino-NAD+ (R03005, EC 2.7.7.18). Catalysed by nicotinate-nucleotide adenylyltransferase: nadD (K9S39_29410).
9) Deamino-NAD+ => NAD+. ATP + Deamino-NAD+ + Ammonia <=> AMP + Diphosphate + NAD+ (R00189, EC 6.3.1.5). Catalysed by NAD+ synthase: nadE (K9S39_15200).

Thiamine biosynthesis, prokaryotes, AIR (+ DXP/glycine) => TMP/TPP (module M00895, partly present):
1) Sulfur-carrier protein => Adenylyl-[sulfur-carrier protein]. Reaction R07459.
2) Adenylyl-[sulfur-carrier protein] => Thiocarboxy-[sulfur-carrier protein]. Reaction R07461.
3) New starting compound: Glycine => Iminoglycine. Glycine + Oxygen <=> Iminoglycine + Hydrogen peroxide (R07463, EC 1.4.3.19). Catalysed by glycine oxidase: thiO (K9S39_32535).
4) 1-Deoxy-D-xylulose 5-phosphate + Iminoglycine + Thiocarboxy-[sulfur-carrier protein] => 2-[(2R,5Z)-2-Carboxy-4-methylthiazol-5(2H)-ylidene]ethyl phosphate. 1-Deoxy-D-xylulose 5-phosphate + Iminoglycine + Thiocarboxy-[sulfur-carrier protein] <=> 2-[(2R,5Z)-2-Carboxy-4-methylthiazol-5(2H)-ylidene]ethyl phosphate + Sulfur-carrier protein + 2 H2O (R10247, EC 2.8.1.10). Catalysed by thiazole synthase: K9S39_32525.
5) 2-[(2R,5Z)-2-Carboxy-4-methylthiazol-5(2H)-ylidene]ethyl phosphate => 2-(2-Carboxy-4-methylthiazol-5-yl)ethyl phosphate. Reaction R09977.
6) New starting compound: Aminoimidazole ribotide => 4-Amino-2-methyl-5-(phosphooxymethyl)pyrimidine. Aminoimidazole ribotide + S-Adenosyl-L-methionine <=> 4-Amino-2-methyl-5-(phosphooxymethyl)pyrimidine + 5'-Deoxyadenosine + L-Methionine + Formate + CO (R03472, EC 4.1.99.17). Catalysed by phosphomethylpyrimidine synthase: thiC (K9S39_22365).
7) 4-Amino-2-methyl-5-(phosphooxymethyl)pyrimidine => 4-Amino-5-hydroxymethyl-2-methylpyrimidine diphosphate. ATP + 4-Amino-2-methyl-5-(phosphooxymethyl)pyrimidine <=> ADP + 4-Amino-5-hydroxymethyl-2-methylpyrimidine diphosphate (R04509, EC 2.7.4.7). Catalysed by hydroxymethylpyrimidine/phosphomethylpyrimidine kinase: thiD (K9S39_14645).
8) 4-Amino-5-hydroxymethyl-2-methylpyrimidine diphosphate + 2-(2-Carboxy-4-methylthiazol-5-yl)ethyl phosphate => Thiamin monophosphate. 4-Amino-5-hydroxymethyl-2-methylpyrimidine diphosphate + 2-(2-Carboxy-4-methylthiazol-5-yl)ethyl phosphate <=> Thiamin monophosphate + Diphosphate + CO2 (R10712, EC 2.5.1.3). Catalysed by thiamine-phosphate pyrophosphorylase: thiE (K9S39_32550).
9) Thiamin monophosphate => Thiamin diphosphate. Reaction R00617.

Menaquinone biosynthesis, modified futalosine pathway (module M00931, partly present):
1) Chorismate => 3-[(1-Carboxyvinyl)oxy]benzoate. Chorismate <=> 3-[(1-Carboxyvinyl)oxy]benzoate + H2O (R10666, EC 4.2.1.151). Catalysed by chorismate dehydratase: K9S39_24685.
2) 3-[(1-Carboxyvinyl)oxy]benzoate => 6-Amino-6-deoxyfutalosine. S-Adenosyl-L-methionine + 3-[(1-Carboxyvinyl)oxy]benzoate + H2O <=> 6-Amino-6-deoxyfutalosine + L-Methionine + HCO3- (R10667, EC 2.5.1.120). Catalysed by aminodeoxyfutalosine synthase: mqnE (K9S39_24645).
3) 6-Amino-6-deoxyfutalosine => Dehypoxanthine futalosine. Reaction R10668.
4) Dehypoxanthine futalosine => Cyclic dehypoxanthine futalosine. Dehypoxanthine futalosine + S-Adenosyl-L-methionine <=> Cyclic dehypoxanthine futalosine + 5'-Deoxyadenosine + L-Methionine (R08588, EC 1.21.98.1). Catalysed by cyclic dehypoxanthinyl futalosine synthase: mqnC (K9S39_24700).
5) Cyclic dehypoxanthine futalosine => 1,4-Dihydroxy-6-naphthoate. Cyclic dehypoxanthine futalosine <=> 1,4-Dihydroxy-6-naphthoate + Glycerone (R08589, EC 4.1.99.29). Catalysed by 5,8-dihydroxy-2-naphthoate synthase: K9S39_18605.

Further reactions:
  Cobalt-sirohydrochlorin => Cobalt-factor III. Cobalt-sirohydrochlorin + S-Adenosyl-L-methionine <=> Cobalt-factor III + S-Adenosyl-L-homocysteine (R05808, EC 2.1.1.151). Catalysed by precorrin-2 C20-methyltransferase / precorrin-3B C17-methyltransferase: K9S39_23255.
  Cobalt-precorrin 4 => Cobalt-precorrin 5A. Cobalt-precorrin 4 + S-Adenosyl-L-methionine <=> Cobalt-precorrin 5A + S-Adenosyl-L-homocysteine (R05810, EC 2.1.1.271). Catalysed by precorrin-4/cobalt-precorrin-4 C11-methyltransferase: cobM (K9S39_23225).
  Cobalt-dihydro-precorrin 6 => Cobalt-precorrin 7. Cobalt-dihydro-precorrin 6 + S-Adenosyl-L-methionine <=> Cobalt-precorrin 7 + S-Adenosyl-L-homocysteine + CO2 (R07774, EC 2.1.1.196). Catalysed by precorrin-6B C5,15-methyltransferase / cobalt-precorrin-6B C5,C15-methyltransferase: cbiT (K9S39_23220), cbiE (K9S39_35350).
  Cobalt-precorrin 7 => Cobalt-precorrin 8. Cobalt-precorrin 7 + S-Adenosyl-L-methionine <=> Cobalt-precorrin 8 + S-Adenosyl-L-homocysteine (R07775, EC 2.1.1.289). Catalysed by precorrin-6B C5,15-methyltransferase / cobalt-precorrin-6B C5,C15-methyltransferase: cbiT, cbiE.
  Cobalt-precorrin 8 <=> Cobyrinate (R05814, EC 5.4.99.60). Catalysed by precorrin-8X/cobalt-precorrin-8 methylmutase: K9S39_23260.
  Precorrin 2 => Precorrin 3A. S-Adenosyl-L-methionine + Precorrin 2 <=> S-Adenosyl-L-homocysteine + Precorrin 3A + H+ (R03948, EC 2.1.1.130). Catalysed by precorrin-2 C20-methyltransferase / precorrin-3B C17-methyltransferase: K9S39_23255.
  Precorrin 3B => Precorrin 4. S-Adenosyl-L-methionine + Precorrin 3B <=> S-Adenosyl-L-homocysteine + Precorrin 4 (R05180, EC 2.1.1.131). Catalysed by precorrin-2 C20-methyltransferase / precorrin-3B C17-methyltransferase: K9S39_23255.
  Precorrin 4 => Precorrin 5. S-Adenosyl-L-methionine + Precorrin 4 <=> S-Adenosyl-L-homocysteine + Precorrin 5 (R05181, EC 2.1.1.133). Catalysed by precorrin-4/cobalt-precorrin-4 C11-methyltransferase: cobM.
  Precorrin 6Y => Precorrin 8X. 2 S-Adenosyl-L-methionine + Precorrin 6Y <=> 2 S-Adenosyl-L-homocysteine + Precorrin 8X + CO2 (R05149, EC 2.1.1.132). Catalysed by precorrin-6B C5,15-methyltransferase / cobalt-precorrin-6B C5,C15-methyltransferase: cbiT, cbiE.
  Precorrin 8X <=> Hydrogenobyrinate (R05177, EC 5.4.99.61). Catalysed by precorrin-8X/cobalt-precorrin-8 methylmutase: K9S39_23260.
  Hydrogenobyrinate a,c diamide => Cob(II)yrinate a,c diamide. Hydrogenobyrinate a,c diamide + Cobalt ion + ATP + H2O <=> Cob(II)yrinate a,c diamide + Orthophosphate + ADP + H+ (R05227, EC 6.6.1.2). Catalysed by cobaltochelatase CobN: cobN (K9S39_23270).
  Malonyl-[acp] methyl ester => 3-Ketoglutaryl-[acp] methyl ester. Malonyl-[acp] methyl ester + Malonyl-[acyl-carrier protein] <=> 3-Ketoglutaryl-[acp] methyl ester + CO2 + Acyl-carrier protein (R10115, EC 2.3.1.179). Catalysed by 3-oxoacyl-[acyl-carrier-protein] synthase II: K9S39_05685, K9S39_30175, K9S39_30735.
  3-Ketoglutaryl-[acp] methyl ester => 3-Hydroxyglutaryl-[acp] methyl ester. 3-Ketoglutaryl-[acp] methyl ester + NADPH + H+ <=> 3-Hydroxyglutaryl-[acp] methyl ester + NADP+ (R10116, EC 1.1.1.100). Catalysed by 3-oxoacyl-[acyl-carrier protein] reductase: K9S39_02740, K9S39_08240, K9S39_10960, K9S39_12275, K9S39_16230, K9S39_19695, K9S39_20805, K9S39_33760, fabG (K9S39_33855), fabG (K9S39_37845), K9S39_40165.
  Glutaryl-[acp] methyl ester => 3-Ketopimeloyl-[acp] methyl ester. Glutaryl-[acp] methyl ester + Malonyl-[acyl-carrier protein] <=> 3-Ketopimeloyl-[acp] methyl ester + CO2 + Acyl-carrier protein (R10119, EC 2.3.1.179). Catalysed by 3-oxoacyl-[acyl-carrier-protein] synthase II: K9S39_05685, K9S39_30175, K9S39_30735.
  3-Ketopimeloyl-[acp] methyl ester => 3-Hydroxypimeloyl-[acp] methyl ester. 3-Ketopimeloyl-[acp] methyl ester + NADPH + H+ <=> 3-Hydroxypimeloyl-[acp] methyl ester + NADP+ (R10120, EC 1.1.1.100). Catalysed by 3-oxoacyl-[acyl-carrier protein] reductase: K9S39_02740, K9S39_08240, K9S39_10960, K9S39_12275, K9S39_16230, K9S39_19695, K9S39_20805, K9S39_33760, fabG, K9S39_40165.
  4-Hydroxy-3-polyprenylbenzoate => 2-Polyprenylphenol. 2-Polyprenylphenol + CO2 <=> 4-Hydroxy-3-polyprenylbenzoate (R04985, EC 4.1.1.98). Catalysed by flavin prenyltransferase: K9S39_24630.
  Coproporphyrinogen III => Coproporphyrin III. Coproporphyrinogen III + 3 Oxygen <=> Coproporphyrin III + 3 Hydrogen peroxide (R04178, EC 1.3.3.15). Catalysed by protoporphyrinogen/coproporphyrinogen III oxidase: hemG.
  D-Fructose 6-phosphate => D-Mannose 6-phosphate. D-Mannose 6-phosphate <=> D-Fructose 6-phosphate (R00772, EC 5.3.1.8). Catalysed by mannose-6-phosphate isomerase: manA (K9S39_27525).
  Glycine => 5-Aminolevulinate. Succinyl-CoA + Glycine <=> 5-Aminolevulinate + CoA + CO2 (R00830, EC 2.3.1.37). Catalysed by 5-aminolevulinate synthase: hemA (K9S39_36180).
  7,8-Dihydroneopterin => 6-(Hydroxymethyl)-7,8-dihydropterin. 7,8-Dihydroneopterin <=> Glycolaldehyde + 6-(Hydroxymethyl)-7,8-dihydropterin (R03504, EC 4.1.2.25). Catalysed by 7,8-dihydroneopterin aldolase/epimerase/oxygenase: folB (K9S39_20520).
  6-(Hydroxymethyl)-7,8-dihydropterin => Dihydropteroate. 6-(Hydroxymethyl)-7,8-dihydropterin + 4-Aminobenzoate <=> Dihydropteroate + H2O (R03066, EC 2.5.1.15). Catalysed by dihydropteroate synthase: folP (K9S39_20530).
  6-Hydroxymethyl-7,8-dihydropterin diphosphate => Dihydropteroate. 6-Hydroxymethyl-7,8-dihydropterin diphosphate + 4-Aminobenzoate <=> Diphosphate + Dihydropteroate (R03067, EC 2.5.1.15). Catalysed by dihydropteroate synthase: folP.
  D-Glucose 1-phosphate => UDP-glucose. UTP + D-Glucose 1-phosphate <=> Diphosphate + UDP-glucose (R00289, EC 2.7.7.9). Catalysed by UTP--glucose-1-phosphate uridylyltransferase: galU (K9S39_26275).
  UDP-glucose => UDP-glucuronate. UDP-glucose + H2O + 2 NAD+ <=> UDP-glucuronate + 2 NADH + 2 H+ (R00286, EC 1.1.1.22). Catalysed by UDPglucose 6-dehydrogenase: K9S39_27360.
  2-Oxo-3-hydroxy-4-phosphobutanoate <=> O-Phospho-4-hydroxy-L-threonine. O-Phospho-4-hydroxy-L-threonine + 2-Oxoglutarate <=> 2-Oxo-3-hydroxy-4-phosphobutanoate + L-Glutamate (R05085, EC 2.6.1.52). Catalysed by phosphoserine aminotransferase: serC (K9S39_18515).
  Pyridoxine phosphate => Pyridoxal phosphate. Pyridoxine phosphate + Oxygen <=> Hydrogen peroxide + Pyridoxal phosphate (R00278, EC 1.4.3.5). Catalysed by pyridoxamine 5'-phosphate oxidase: pdxH (K9S39_18395).
  (2S)-2-Phospholactate => (2S)-Lactyl-2-diphospho-5'-guanosine. (2S)-2-Phospholactate + GTP <=> (2S)-Lactyl-2-diphospho-5'-guanosine + Diphosphate (R09397, EC 2.7.7.68). Catalysed by 2-phospho-L-lactate/phosphoenolpyruvate guanylyltransferase: cofC (K9S39_14685).
  (2S)-Lactyl-2-diphospho-5'-guanosine + 7,8-Didemethyl-8-hydroxy-5-deazariboflavin => Coenzyme F420-0. 7,8-Didemethyl-8-hydroxy-5-deazariboflavin + (2S)-Lactyl-2-diphospho-5'-guanosine <=> Coenzyme F420-0 + GMP (R09398, EC 2.7.8.28). Catalysed by LPPG:FO 2-phospho-L-lactate transferase: cofD (K9S39_27475).
  Iminoaspartate => Quinolinate. Quinolinate + 2 H2O + Orthophosphate <=> Iminoaspartate + Glycerone phosphate (R04292, EC 2.5.1.72). Catalysed by quinolinate synthase: nadA (K9S39_32280).
  GTP => (8S)-3',8-Cyclo-7,8-dihydroguanosine 5'-triphosphate. GTP + S-Adenosyl-L-methionine + Reduced acceptor <=> (8S)-3',8-Cyclo-7,8-dihydroguanosine 5'-triphosphate + 5'-Deoxyadenosine + L-Methionine + Acceptor (R09394, EC 4.1.99.22). Catalysed by GTP 3',8-cyclase: moaA (K9S39_33820).
  (8S)-3',8-Cyclo-7,8-dihydroguanosine 5'-triphosphate => Precursor Z. (8S)-3',8-Cyclo-7,8-dihydroguanosine 5'-triphosphate + H2O <=> Precursor Z + Diphosphate (R11372, EC 4.6.1.17). Catalysed by cyclic pyranopterin monophosphate synthase: moaC (K9S39_26285).
  3-Aminopropanal => beta-Alanine. 3-Aminopropanal + NAD+ + H2O <=> beta-Alanine + NADH + H+ (R00904, EC 1.2.1.3). Catalysed by aldehyde dehydrogenase (NAD+): K9S39_17595, K9S39_20620, K9S39_31420, K9S39_34500, K9S39_37770.
  8-Amino-7-(carboxyamino)nonanoate => Dethiobiotin. 8-Amino-7-(carboxyamino)nonanoate + ATP <=> Dethiobiotin + ADP + Orthophosphate (R12934, EC 6.3.3.3). Catalysed by dethiobiotin synthetase: bioD.
  Tetrahydrofolate => 5,10-Methylenetetrahydrofolate. 5,10-Methylenetetrahydrofolate + Glycine + H2O <=> Tetrahydrofolate + L-Serine (R00945, EC 2.1.2.1). Catalysed by glycine hydroxymethyltransferase: K9S39_15145, K9S39_15645, K9S39_17890.
  L-Glutamate => gamma-L-Glutamyl-L-cysteine. ATP + L-Glutamate + L-Cysteine <=> ADP + Orthophosphate + gamma-L-Glutamyl-L-cysteine (R00894, EC 6.3.2.2). Catalysed by glutamate---cysteine ligase: egtA (K9S39_07350).
  D-Ribose 5-phosphate + D-Glyceraldehyde 3-phosphate + L-Glutamine => Pyridoxal phosphate. D-Ribose 5-phosphate + D-Glyceraldehyde 3-phosphate + L-Glutamine <=> Pyridoxal phosphate + L-Glutamate + 3 H2O + Orthophosphate (R10089, EC 4.3.3.6). Catalysed by pyridoxal 5'-phosphate synthase pdxS subunit: pdxS (K9S39_35590); pyridoxal 5'-phosphate synthase pdxT subunit: pdxT (K9S39_35595).
  7,8-Dihydroneopterin 3'-triphosphate => 7,8-Dihydroneopterin. 7,8-Dihydroneopterin 3'-triphosphate + 3 H2O <=> 7,8-Dihydroneopterin + 3 Orthophosphate (R04620, EC 3.1.3.1). Catalysed by alkaline phosphatase D: K9S39_31625, K9S39_32740.
  GTP => 7,8-Dihydroneopterin 3'-triphosphate. GTP + H2O <=> 7,8-Dihydroneopterin 3'-triphosphate + Formate (R00424, EC 3.5.4.16). Catalysed by GTP cyclohydrolase IA: folE (K9S39_20540), K9S39_30590.
  4-Methyl-5-(2-phosphooxyethyl)thiazole + 4-Amino-5-hydroxymethyl-2-methylpyrimidine diphosphate => Thiamin monophosphate. 4-Amino-5-hydroxymethyl-2-methylpyrimidine diphosphate + 4-Methyl-5-(2-phosphooxyethyl)thiazole <=> Diphosphate + Thiamin monophosphate (R03223, EC 2.5.1.3). Catalysed by thiamine-phosphate pyrophosphorylase: thiE.
  4-Amino-5-hydroxymethyl-2-methylpyrimidine => 4-Amino-2-methyl-5-(phosphooxymethyl)pyrimidine. ATP + 4-Amino-5-hydroxymethyl-2-methylpyrimidine <=> ADP + 4-Amino-2-methyl-5-(phosphooxymethyl)pyrimidine (R03471, EC 2.7.1.49). Catalysed by hydroxymethylpyrimidine/phosphomethylpyrimidine kinase: thiD.
  Enzyme N6-(dihydrolipoyl)lysine <=> Enzyme N6-(lipoyl)lysine. Enzyme N6-(dihydrolipoyl)lysine + NAD+ <=> Enzyme N6-(lipoyl)lysine + NADH + H+ (R07618, EC 1.8.1.4). Catalysed by dihydrolipoyl dehydrogenase: lpdA (K9S39_12305), lpdA (K9S39_32175).
  L-Methionine => S-Adenosyl-L-methionine. Orthophosphate + Diphosphate + S-Adenosyl-L-methionine <=> ATP + L-Methionine + H2O (R00177, EC 2.5.1.6). Catalysed by S-adenosylmethionine synthetase: metK (K9S39_35825).
  Cob(I)alamin => Cobamide coenzyme. ATP + Cob(I)alamin <=> Triphosphate + Cobamide coenzyme (R01492, EC 2.5.1.17). Catalysed by cob(I)alamin adenosyltransferase: cobO.
  3-(4-Hydroxyphenyl)pyruvate => Homogentisate. 3-(4-Hydroxyphenyl)pyruvate + Oxygen <=> Homogentisate + CO2 (R02521, EC 1.13.11.27). Catalysed by 4-hydroxyphenylpyruvate dioxygenase: hppD (K9S39_28005).
  Octanoic acid => [Lipoyl-carrier protein E2]-N6-octanoyl-L-lysine. ATP + Octanoic acid + Lipoyl-carrier protein E2 <=> [Lipoyl-carrier protein E2]-N6-octanoyl-L-lysine + AMP + Diphosphate (R12429, EC 6.3.1.20). Catalysed by lipoate---protein ligase: K9S39_10900.

Other genes on the map:
  folK (K9S39_20515): 2-amino-4-hydroxy-6-hydroxymethyldihydropteridine diphosphokinase [K00950; EC 2.7.6.3]

Modules complete in this genome:
  Riboflavin biosynthesis, plants and bacteria, GTP => riboflavin/FMN/FAD (M00125)
  Adenine ribonucleotide biosynthesis, IMP => ADP,ATP (M00049)
  Pyrimidine ribonucleotide biosynthesis, UMP => UDP/UTP,CDP/CTP (M00052)
  Pantothenate biosynthesis, valine/L-aspartate => pantothenate (M00119)
  Coenzyme A biosynthesis, pantothenate => CoA (M00120)
  Heme biosynthesis, plants and bacteria, glutamate => heme (M00121)
  Cobalamin biosynthesis, cobyrinate a,c-diamide => cobalamin (M00122)
  Biotin biosynthesis, pimeloyl-ACP/CoA => biotin (M00123)
  Lipoic acid biosynthesis, plants and bacteria, octanoyl-ACP => dihydrolipoyl-E2/H (M00881)
  Pyridoxal phosphate biosynthesis, R5P + glyceraldehyde-3P + glutamine => pyridoxal-P (M00916)
